De Novo Triacylglycerol Biosynthesis TG(14:1(9Z)/14:1(9Z)/22:1(13Z)) (SMP0020785, PW021660)

Organism: Homo sapiens
Category: Metabolic

Summary:
A triglyceride (TG, triacylglycerol, TAG, or triacylglyceride) is an ester derived from glycerol and three fatty acids. Triglycerides are the main constituents of body fat in humans and other animals, as well as vegetable fat. They are also present in the blood to enable the bidirectional transference of adipose fat and blood glucose from the liver, and are a major component of human skin oils. (Wikipedia) De novo biosynthesis of triglycerides is also known as the phosphatidic acid pathway, and it is mainly associated with the liver and adipose tissue. All membrane-localized enzymes are coloured dark green in the image. First, dihydroxyacetone phosphate (or glycerone phosphate) from glycolysis is used by the cytosolic enzyme glycerol-3-phosphate dehydrogenase [NAD(+)] to synthesize sn-glycerol 3-phosphate. Second, the mitochondrial outer membrane enzyme glycerol-3-phosphate acyltransferase esterifies an acyl-group to the sn-1 position of sn-glycerol 3-phosphate to form 1-acyl-sn-glycerol 3-phosphate (lysophosphatidic acid or LPA). The next three steps are localized to the endoplasmic reticulum membrane. The enzyme 1-acyl-sn-glycerol-3-phosphate acyltransferase converts LPA into phosphatidic acid (1,2-diacyl-sn-glycerol 3-phosphate) by esterifying an acyl-group to the sn-2 position of the glycerol backbone. Next, magnesium-dependent phosphatidate phosphatase catalyzes the conversion of phosphatidic acid into diacylglycerol. Last, the enzyme diacylglycerol O-acyltransferase synthesizes triacylglycerol from diacylglycerol and a fatty acyl-CoA.

Reactions:
1. NADH + Dihydroxyacetone phosphate + Hydrogen Ion => NAD + Glycerol 3-phosphate; catalyst: Glycerol-3-phosphate dehydrogenase [NAD(+)], cytoplasmic (GPD1)
2. Myristoleoyl-CoA + Glycerol 3-phosphate => Coenzyme A + LPA(14:1(9Z)/0:0); catalyst: Glycerol-3-phosphate acyltransferase 1, mitochondrial (GPAM)
3. Myristoleoyl-CoA + LPA(14:1(9Z)/0:0) => Coenzyme A + PA(14:1(9Z)/14:1(9Z)); catalyst: 1-acyl-sn-glycerol-3-phosphate acyltransferase alpha (AGPAT1)
4. Water + PA(14:1(9Z)/14:1(9Z)) => DG(14:1(9Z)/14:1(9Z)/0:0) + Phosphate; catalyst: Phosphatidate phosphatase LPIN1 (LPIN1)
5. DG(14:1(9Z)/14:1(9Z)/0:0) + Erucoyl-CoA => Coenzyme A + TG(14:1(9Z)/14:1(9Z)/22:1(13Z)); catalyst: Diacylglycerol O-acyltransferase 1 (DGAT1)

Linked pathways:
Glycolysis via Dihydroxyacetone phosphate

Proteins:
Glycerol-3-phosphate acyltransferase 1, mitochondrial (GPAM, Q9HCL2); Glycerol-3-phosphate dehydrogenase [NAD(+)], cytoplasmic (GPD1, P21695); 1-acyl-sn-glycerol-3-phosphate acyltransferase alpha (AGPAT1, Q99943); Diacylglycerol O-acyltransferase 1 (DGAT1, O75907); Phosphatidate phosphatase LPIN1 (LPIN1, Q14693)

Metabolites:
Coenzyme A; DG(14:1(9Z)/14:1(9Z)/0:0); Dihydroxyacetone phosphate; Erucoyl-CoA; Glycerol 3-phosphate; Hydrogen Ion; LPA(14:1(9Z)/0:0); Myristoleoyl-CoA; NAD; NADH; PA(14:1(9Z)/14:1(9Z)); Phosphate; TG(14:1(9Z)/14:1(9Z)/22:1(13Z)); Water

References:
PMID 18238778, PMID 21873652, PMID 16214399, PMID 8944226, PMID 24549054, PMID 7772607, PMID 14702039, PMID 17974005